Aminobenzoate degradation in Lactiplantibacillus plantarum
Subsystem of Lactobacillus plantarum strain SF2A35B (Tjmoutinho/Lactobacillus), a genome-scale metabolic model of Lactiplantibacillus plantarum. It holds 3 reactions and 2 genes.
The model file names no subsystems; reactions are grouped by the subsystem or pathway that their identifiers have in BiGG, VMH, KEGG or MetaCyc, so a group may be only a fragment of its pathway.

reaction | equation | compartment | EC | gene rule | PMID
Acylamide aminohydrolase | H2O + Benzamide -> NH3 + Benzoate | cytosol | 3.5.1.4 | 1590_._174_._peg_._3213 | -
rxn03721 | H2O + DNTP <-> H+ + PNP + DETP | cytosol | 3.1.8.1 | 1590_._174_._peg_._1424 | -
rxn03837 | H2O + Paraoxon <-> H+ + PNP + Diethylphosphoric acid | cytosol | 3.1.8.1 | 1590_._174_._peg_._1424 | -

Genes: 1590_._174_._peg_._3213, 1590_._174_._peg_._1424